A KEGG organism pathway
Organism: Sedimentisphaera cyanobacteriorum L21-RPul-D3 (Prokaryotes > Bacteria > Planctomycetota > Sedimentisphaera)
Derived from the reference map by orthology, which does not show that the pathway is active here.

[Reaction sequence 1]
(1) Sedoheptulose 7-phosphate <=> D-glycero-beta-D-manno-Heptose 7-phosphate (R05645, EC 5.3.1.28). Catalysed by D-sedoheptulose 7-phosphate isomerase: gmhA1 (L21SP3_00978).
(2) D-glycero-beta-D-manno-Heptose 7-phosphate => D-glycero-beta-D-manno-Heptose 1,7-bisphosphate. ATP + D-glycero-beta-D-manno-Heptose 7-phosphate <=> ADP + D-glycero-beta-D-manno-Heptose 1,7-bisphosphate (R05646, EC 2.7.1.167). Catalysed by D-beta-D-heptose 7-phosphate kinase / D-beta-D-heptose 1-phosphate adenosyltransferase: hldE (L21SP3_00406).
(3) D-glycero-beta-D-manno-Heptose 1,7-bisphosphate => D-glycero-beta-D-manno-Heptose 1-phosphate. D-glycero-beta-D-manno-Heptose 1,7-bisphosphate + H2O <=> D-glycero-beta-D-manno-Heptose 1-phosphate + Orthophosphate (R05647, EC 3.1.3.82). Catalysed by D-glycero-D-manno-heptose 1,7-bisphosphate phosphatase: L21SP3_00550.
(4) D-glycero-beta-D-manno-Heptose 1-phosphate => ADP-D-glycero-beta-D-manno-heptose. ATP + D-glycero-beta-D-manno-Heptose 1-phosphate <=> Diphosphate + ADP-D-glycero-beta-D-manno-heptose (R05644, EC 2.7.7.70). Catalysed by D-beta-D-heptose 7-phosphate kinase / D-beta-D-heptose 1-phosphate adenosyltransferase: hldE.
(5) ADP-D-glycero-beta-D-manno-heptose <=> ADP-L-glycero-beta-D-manno-heptose (R05176, EC 5.1.3.20). Catalysed by ADP-L-glycero-D-manno-heptose 6-epimerase: hldD (L21SP3_01264).

[Reaction sequence 2]
(1) D-Ribulose 5-phosphate => D-Arabinose 5-phosphate. D-Arabinose 5-phosphate <=> D-Ribulose 5-phosphate (R01530, EC 5.3.1.13). Catalysed by arabinose-5-phosphate isomerase: kdsD (L21SP3_01305).
(2) D-Arabinose 5-phosphate => 3-Deoxy-D-manno-octulosonate 8-phosphate. 3-Deoxy-D-manno-octulosonate 8-phosphate + Orthophosphate <=> Phosphoenolpyruvate + D-Arabinose 5-phosphate + H2O (R03254, EC 2.5.1.55). Catalysed by 2-dehydro-3-deoxyphosphooctonate aldolase (KDO 8-P synthase): kdsA (L21SP3_00478).
(3) 3-Deoxy-D-manno-octulosonate 8-phosphate => 3-Deoxy-D-manno-octulosonate. 3-Deoxy-D-manno-octulosonate 8-phosphate + H2O <=> 3-Deoxy-D-manno-octulosonate + Orthophosphate (R03350, EC 3.1.3.45). Catalysed by 3-deoxy-D-manno-octulosonate 8-phosphate phosphatase (KDO 8-P phosphatase): kdsC (L21SP3_01304).
(4) 3-Deoxy-D-manno-octulosonate => CMP-3-deoxy-D-manno-octulosonate. CTP + 3-Deoxy-D-manno-octulosonate <=> Diphosphate + CMP-3-deoxy-D-manno-octulosonate (R03351, EC 2.7.7.38). Catalysed by 3-deoxy-manno-octulosonate cytidylyltransferase (CMP-KDO synthetase): kdsB (L21SP3_00594).

[Reaction sequence 3]
(1) UDP-N-acetyl-alpha-D-glucosamine => UDP-2-acetamido-2,6-dideoxy-beta-L-arabino-hexos-4-ulose. UDP-N-acetyl-alpha-D-glucosamine <=> UDP-2-acetamido-2,6-dideoxy-beta-L-arabino-hexos-4-ulose + H2O (R09697, EC 4.2.1.115). Catalysed by UDP-N-acetylglucosamine 4,6-dehydratase: capD (L21SP3_00954).
(2) UDP-2-acetamido-2,6-dideoxy-beta-L-arabino-hexos-4-ulose <=> UDP-2-acetamido-2,6-dideoxy-beta-L-lyxo-4-hexulose (R12553, EC 1.1.1.367). Catalysed by UDP-2-acetamido-2,6-beta-L-arabino-hexul-4-ose reductase: L21SP3_00953.
(3) UDP-2-acetamido-2,6-dideoxy-beta-L-lyxo-4-hexulose => UDP-2-acetamido-2,6-dideoxy-beta-L-talose. UDP-2-acetamido-2,6-dideoxy-beta-L-lyxo-4-hexulose + NADPH + H+ <=> UDP-2-acetamido-2,6-dideoxy-beta-L-talose + NADP+ (R12552, EC 1.1.1.367). Catalysed by UDP-2-acetamido-2,6-beta-L-arabino-hexul-4-ose reductase: L21SP3_00953.
(4) UDP-2-acetamido-2,6-dideoxy-beta-L-talose <=> UDP-N-acetyl-beta-L-fucosamine (R10676, EC 5.1.3.28). Catalysed by UDP-N-acetyl-L-fucosamine synthase: wbpI_1 (L21SP3_00952).

[Reaction sequence 4]
(1) D-Fructose 6-phosphate <=> D-Mannose 6-phosphate. D-Mannose 6-phosphate <=> D-Fructose 6-phosphate (R00772, EC 5.3.1.8). Catalysed by mannose-6-phosphate isomerase: gmuF (L21SP3_00615).
(2) D-Mannose 6-phosphate <=> D-Mannose 1-phosphate (R01818, EC 5.4.2.8). Catalysed by phosphomannomutase: algC (L21SP3_02103).
(3) D-Mannose 1-phosphate => GDP-mannose. GTP + D-Mannose 1-phosphate <=> Diphosphate + GDP-mannose (R00885, EC 2.7.7.13). Catalysed by mannose-1-phosphate guanylyltransferase: rfbM (L21SP3_00099).

[Reaction sequence 5]
(1) GDP-mannose => GDP-4-dehydro-6-deoxy-D-mannose. GDP-mannose <=> GDP-4-dehydro-6-deoxy-D-mannose + H2O (R00888, EC 4.2.1.47). Catalysed by GDPmannose 4,6-dehydratase: gmd (L21SP3_00961).
(2) GDP-4-dehydro-6-deoxy-D-mannose => GDP-L-fucose. GDP-L-fucose + NADP+ <=> GDP-4-dehydro-6-deoxy-D-mannose + NADPH + H+ (R05692, EC 1.1.1.271). Catalysed by GDP-L-fucose synthase: fcl (L21SP3_00960).

[Reaction sequence 6]
(1) UDP-glucose => UDP-glucuronate. UDP-glucose + H2O + 2 NAD+ <=> UDP-glucuronate + 2 NADH + 2 H+ (R00286, EC 1.1.1.22). Catalysed by UDPglucose 6-dehydrogenase: tuaD (L21SP3_02255).
(2) UDP-glucuronate <=> UDP-D-galacturonate (R01385, EC 5.1.3.6). Catalysed by UDP-glucuronate 4-epimerase: rfbB_2 (L21SP3_00975).

[Reaction sequence 7 (genes listed for only part of it)]
(1) D-Fructose 6-phosphate => D-Glucosamine 6-phosphate. L-Glutamine + D-Fructose 6-phosphate <=> L-Glutamate + D-Glucosamine 6-phosphate (R00768, EC 2.6.1.16). Catalysed by glutamine---fructose-6-phosphate transaminase (isomerizing): L21SP3_01023, glmS (L21SP3_01974).
(2) D-Glucosamine 6-phosphate => alpha-D-Glucosamine 1-phosphate. alpha-D-Glucosamine 1-phosphate <=> D-Glucosamine 6-phosphate (R02060, EC 5.4.2.10). Catalysed by phosphoglucosamine mutase: glmM (L21SP3_00675).
(3) alpha-D-Glucosamine 1-phosphate => N-Acetyl-alpha-D-glucosamine 1-phosphate. Reaction R05332. No gene is listed for this step.
(4) N-Acetyl-alpha-D-glucosamine 1-phosphate => UDP-N-acetyl-alpha-D-glucosamine. UTP + N-Acetyl-alpha-D-glucosamine 1-phosphate <=> Diphosphate + UDP-N-acetyl-alpha-D-glucosamine (R00416, EC 2.7.7.23). Catalysed by UDP-N-acetylglucosamine/UDP-N-acetylgalactosamine diphosphorylase: L21SP3_00504.
(5) UDP-N-acetyl-alpha-D-glucosamine => UDP-N-acetyl-3-(1-carboxyvinyl)-D-glucosamine. Phosphoenolpyruvate + UDP-N-acetyl-alpha-D-glucosamine <=> UDP-N-acetyl-3-(1-carboxyvinyl)-D-glucosamine + Orthophosphate (R00660, EC 2.5.1.7). Catalysed by UDP-N-acetylglucosamine 1-carboxyvinyltransferase: murA (L21SP3_00006).
(6) UDP-N-acetyl-3-(1-carboxyvinyl)-D-glucosamine => UDP-N-acetylmuramate. UDP-N-acetylmuramate + NAD+ <=> UDP-N-acetyl-3-(1-carboxyvinyl)-D-glucosamine + NADH + H+ (R03191, EC 1.3.1.98). Catalysed by UDP-N-acetylmuramate dehydrogenase: murB (L21SP3_00063). Alternatively: UDP-N-acetylmuramate + NADP+ <=> UDP-N-acetyl-3-(1-carboxyvinyl)-D-glucosamine + NADPH + H+ (R03192, EC 1.3.1.98). Catalysed by UDP-N-acetylmuramate dehydrogenase: murB.

[Reaction sequence 8 (genes listed for only part of it)]
(1) Sedoheptulose 7-phosphate <=> D-glycero-alpha-D-manno-Heptose 7-phosphate (R09769, EC 5.3.1.28). Catalysed by D-sedoheptulose 7-phosphate isomerase: gmhA1.
(2) D-glycero-alpha-D-manno-Heptose 7-phosphate => D-glycero-alpha-D-manno-Heptose 1,7-bisphosphate. Reaction R09770. No gene is listed for this step.
(3) D-glycero-alpha-D-manno-Heptose 1,7-bisphosphate => D-glycero-alpha-D-manno-Heptose 1-phosphate. D-glycero-alpha-D-manno-Heptose 1,7-bisphosphate + H2O <=> D-glycero-alpha-D-manno-Heptose 1-phosphate + Orthophosphate (R09771, EC 3.1.3.83). Catalysed by D-glycero-D-manno-heptose 1,7-bisphosphate phosphatase: L21SP3_00550.
(4) D-glycero-alpha-D-manno-Heptose 1-phosphate => GDP-D-glycero-alpha-D-manno-heptose. Reaction R09772. No gene is listed for this step.

[Further reactions]
UDP-N-acetyl-alpha-D-glucosamine => UDP-N-acetyl-2-amino-2-deoxy-D-glucuronate. UDP-N-acetyl-alpha-D-glucosamine + 2 NAD+ + H2O <=> UDP-N-acetyl-2-amino-2-deoxy-D-glucuronate + 2 NADH + 2 H+ (R00421, EC 1.1.1.136). Catalysed by UDP-N-acetyl-D-glucosamine dehydrogenase: wbpA (L21SP3_00972).
N-Acetyl-alpha-D-galactosamine 1-phosphate => UDP-N-acetyl-D-galactosamine. UTP + N-Acetyl-alpha-D-galactosamine 1-phosphate <=> Diphosphate + UDP-N-acetyl-D-galactosamine (R10183, EC 2.7.7.83). Catalysed by UDP-N-acetylglucosamine/UDP-N-acetylgalactosamine diphosphorylase: L21SP3_00504.
alpha-D-Glucose => alpha-D-Glucose 6-phosphate. ATP + alpha-D-Glucose <=> ADP + alpha-D-Glucose 6-phosphate (R01786, EC 2.7.1.2). Catalysed by glucokinase: glcK_1 (L21SP3_00625), nagK_1 (L21SP3_00658), glcK_2 (L21SP3_01407), nagK_2 (L21SP3_02130).
alpha-D-Galactose => alpha-D-Galactose 1-phosphate. ATP + alpha-D-Galactose <=> ADP + alpha-D-Galactose 1-phosphate (R01092, EC 2.7.1.6). Catalysed by galactokinase: galK (L21SP3_01034).
UDP-N-acetyl-alpha-D-glucosamine <=> UDP-N-acetyl-D-mannosamine (R00420, EC 5.1.3.14). Catalysed by UDP-N-acetylglucosamine 2-epimerase (non-hydrolysing): wbpI_2 (L21SP3_01801).
UDP-glucose <=> UDP-alpha-D-galactose (R00291, EC 5.1.3.2). Catalysed by UDP-glucose 4-epimerase: galE (L21SP3_00502).
alpha-D-Glucose 6-phosphate <=> D-Fructose 6-phosphate (R13199, EC 5.3.1.9). Catalysed by glucose-6-phosphate isomerase: pgi (L21SP3_01006).
D-Fructose => D-Fructose 6-phosphate. ATP + D-Fructose <=> ADP + D-Fructose 6-phosphate (R00760, EC 2.7.1.4). Catalysed by fructokinase: iolC_3 (L21SP3_02158).

Name of this pathway: Biosynthesis of nucleotide sugars - Sedimentisphaera cyanobacteriorum L21-RPul-D3
KEGG pathway pbu01250
Class: Pathway map

[Modules complete in this genome]
CMP-KDO biosynthesis, ribulose-5P => CMP-KDO (M00063)
ADP-LDmanHep biosynthesis, sedoheptulose-7P => ADP-LDmanHep (M00064)
UDP-L-FucNAc biosynthesis, UDP-GlcNAc => UDP-L-FucNAc (M00923)
GDP-L-Fuc biosynthesis, GDP-Man => GDP-L-Fuc (M01016)
UDP-GlcA/GalA biosynthesis, UDP-Glc => UDP-GlcA => UDP-GalA (M00999)
GDP-Man biosynthesis, Fru-6P => GDP-Man (M01000)
